# Cardiolipin Biosynthesis CL(i-15:0/18:2(9Z,11Z)/i-21:0/24:0) (SMP0324381)

Organism: Mus musculus
Category: Metabolite Pathway / Metabolic

## Description
Cardiolipin (CL) is an important component of the inner mitochondrial membrane where it constitutes about 20% of the total lipid composition. It is essential for the optimal function of numerous enzymes that are involved in mitochondrial energy metabolism (Wikipedia). Cardiolipin biosynthesis occurs mainly in the mitochondria, but there also exists an alternative synthesis route for CDP-diacylglycerol that takes place in the endoplasmic reticulum. This second route may supplement this pathway. All membrane-localized enzymes are coloured dark green in the image. First, dihydroxyacetone phosphate (or glycerone phosphate) from glycolysis is used by the cytosolic enzyme glycerol-3-phosphate dehydrogenase [NAD(+)] to synthesize sn-glycerol 3-phosphate. Second, the mitochondrial outer membrane enzyme glycerol-3-phosphate acyltransferase esterifies an acyl-group to the sn-1 position of sn-glycerol 3-phosphate to form 1-acyl-sn-glycerol 3-phosphate (lysophosphatidic acid or LPA). Third, the enzyme 1-acyl-sn-glycerol-3-phosphate acyltransferase converts LPA into phosphatidic acid (PA or 1,2-diacyl-sn-glycerol 3-phosphate) by esterifying an acyl-group to the sn-2 position of the glycerol backbone. PA is then transferred to the inner mitochondrial membrane to continue cardiolipin synthesis. Fourth, magnesium-dependent phosphatidate cytidylyltransferase catalyzes the conversion of PA into CDP-diacylglycerol. Fifth, CDP-diacylglycerol--glycerol-3-phosphate 3-phosphatidyltransferase synthesizes phosphatidylglycerophosphate (PGP). Sixth, phosphatidylglycerophosphatase and protein-tyrosine phosphatase dephosphorylates PGP to form phosphatidylglycerol (PG). Last, cardiolipin synthase catalyzes the synthesis of cardiolipin by transferring a phosphatidyl group from a second CDP-diacylglycerol to PG. It requires a divalent metal cation cofactor.

## Proteins
Glycerol-3-phosphate dehydrogenase [NAD(+)], cytoplasmic (Gpd1, P13707); Glycerol-3-phosphate dehydrogenase [NAD(+)], cytoplasmic (Gpd1, Q5DTS5); 1-Acyl-sn-glycerol-3-phosphate acyltransferase epsilon (Agpat5, Q9D1E8); 1-acyl-sn-glycerol-3-phosphate acyltransferase epsilon (Agpat5, Q8CGN6); Phosphatidate cytidylyltransferase 2 (Cds2, Q99L43); Phosphatidate cytidylyltransferase 2 (Cds2, Q6NSU1); CDP-diacylglycerol--glycerol-3-phosphate 3-phosphatidyltransferase, mitochondrial (Pgs1, Q8BHF7); CDP-diacylglycerol--glycerol-3-phosphate 3-phosphatidyltransferase, mitochondrial (Pgs1, Q8R4R7); Phosphatidylglycerophosphatase and protein-tyrosine phosphatase 1 (Ptpmt1, Q66GT5); Phosphatidylglycerophosphatase and protein-tyrosine phosphatase 1 (Ptpmt1, Q9D622); Glycerol-3-phosphate acyltransferase; Cardiolipin synthase

## Genes in the diagram
Gpam, Crls1

## Metabolites
(9Z,11Z)-Octadecadienoyl-CoA; CDP-DG(i-15:0/18:2(9Z,11Z)); Coenzyme A; Cytidine monophosphate; Cytidine triphosphate; Dihydroxyacetone phosphate; Glycerol 3-phosphate; Hydrogen Ion; Isopentadecanoyl-CoA; LysoPA(i-15:0/0:0); NAD; NADH; PG(16:0/16:0); Phosphate; Pyrophosphate; Water

## Reactions among these elements
1. Dihydroxyacetone phosphate + NADH => Glycerol 3-phosphate + NAD; catalyst: Glycerol-3-phosphate dehydrogenase [NAD(+)], cytoplasmic (Gpd1)
2. Isopentadecanoyl-CoA + Glycerol 3-phosphate => Coenzyme A + LysoPA(i-15:0/0:0); catalyst: Glycerol-3-phosphate acyltransferase

## References
PMID 3027100, PMID 3755721, PMID 3015943, PMID 1721057, PMID 16682971, PMID 16141072